One subsystem of tarmod2 (hongzhonglu/AlphaGEM), a genome-scale metabolic model of Saccharomyces cerevisiae S288C: 6 reactions and 3 genes.

1. Putative lipoate-protein ligase A (EC 6.3.1.20) (Altered inheritance rate of mitochondria protein 22)
   ATP + H+ + (R)-Lipoate → diphosphate + Lipoyl-AMP  (cytosol)
   Genes: A0A1D8PQ09
   Note: added after new annotation (PR #142)

2. [lipoyl-carrier protein]-L-lysine:lipoate ligase (AMP-forming), EC 6.3.1.20
   ATP + (R)-Lipoate + Apoprotein → AMP + diphosphate + Protein N6-(lipoyl)lysine  (cytosol)
   Genes: A0A1D8PQ09
   Note: added after new annotation (PR #142)

3. octanoyl-[acp]:protein N6-octanoyltransferase, EC 2.3.1.181
   octanoyl-ACP + Apoprotein ⇌ ACP1 + Protein N6-(octanoyl)lysine  (mitochondrion)
   Genes: Q5AI42
   Note: added after new annotation (PR #142)

4. lipoyl-[acp]:protein N6-lipoyltransferase, EC 2.3.1.181
   Apoprotein + Lipoyl-[acp] ⇌ ACP1 + Protein N6-(lipoyl)lysine  (mitochondrion)
   Genes: Q5AI42
   Note: added after new annotation (PR #142)

5. protein N6-(octanoyl)lysine:sulfur sulfurtransferase, EC 2.8.1.8
   2 S-adenosyl-L-methionine + Protein N6-(octanoyl)lysine + 2 Sulfur donor ⇌ 2 L-methionine + Protein N6-(lipoyl)lysine + 2 5'-Deoxyadenosine  (mitochondrion)
   Genes: P0CH67
   Note: added after new annotation (PR #142)

6. octanoyl-[acp]:sulfur sulfurtransferase, EC 2.8.1.8
   octanoyl-ACP + 2 S-adenosyl-L-methionine + 2 Sulfur donor ⇌ 2 L-methionine + Lipoyl-[acp] + 2 5'-Deoxyadenosine  (mitochondrion)
   Genes: P0CH67
   Note: added after new annotation (PR #142)

Subsystem: Lipoic acid metabolism